# beta-Alanine metabolism - Klebsiella oxytoca CAV1374
KEGG pathway koc00410
Organism: Klebsiella oxytoca CAV1374 (Prokaryotes > Bacteria > Enterobacteria > Klebsiella)
Derived from the reference map by orthology, which does not show that the pathway is active here.
Class: Metabolism > Metabolism of other amino acids

[Reactions]
- Propenoyl-CoA <=> 3-Hydroxypropionyl-CoA. 3-Hydroxypropionyl-CoA <=> Propenoyl-CoA + H2O (R03045, EC 4.2.1.17). Catalysed by enoyl-CoA hydratase: AB185_21645; 3-hydroxyacyl-CoA dehydrogenase / enoyl-CoA hydratase / 3-hydroxybutyryl-CoA epimerase: fadJ (AB185_15460); 3-hydroxyacyl-CoA dehydrogenase / enoyl-CoA hydratase / 3-hydroxybutyryl-CoA epimerase / enoyl-CoA isomerase: fadB (AB185_05910).
- 3-Oxopropanoate => Acetyl-CoA. 3-Oxopropanoate + CoA + NAD+ <=> Acetyl-CoA + CO2 + NADH + H+ (R00705, EC 1.2.1.18, 1.2.1.27). Catalysed by malonate-semialdehyde dehydrogenase (acetylating) / methylmalonate-semialdehyde dehydrogenase: AB185_33215, AB185_33420.
- 3-Oxopropanoate => Acetyl-CoA. 3-Oxopropanoate + CoA + NADP+ <=> Acetyl-CoA + CO2 + NADPH + H+ (R00706, EC 1.2.1.18). Catalysed by malonate-semialdehyde dehydrogenase (acetylating) / methylmalonate-semialdehyde dehydrogenase: AB185_33215, AB185_33420.
- beta-Alanine <=> 3-Oxopropanoate. beta-Alanine + 2-Oxoglutarate <=> 3-Oxopropanoate + L-Glutamate (R00908, EC 2.6.1.19, 2.6.1.55). Catalysed by 4-aminobutyrate aminotransferase: AB185_08885; taurine---2-oxoglutarate transaminase: AB185_28370.
- beta-Alanine => Pantothenate. ATP + (R)-Pantoate + beta-Alanine <=> AMP + Diphosphate + Pantothenate (R02473, EC 6.3.2.1). Catalysed by pantoate--beta-alanine ligase: panC (AB185_31230).
- L-Aspartate => beta-Alanine. L-Aspartate <=> beta-Alanine + CO2 (R00489, EC 4.1.1.11). Catalysed by aspartate 1-decarboxylase: AB185_31235.
- 5,6-Dihydrouracil <=> 3-Ureidopropionate. 5,6-Dihydrouracil + H2O <=> 3-Ureidopropionate (R02269, EC 3.5.2.2). Catalysed by dihydropyrimidinase: AB185_18585.
- 3-Ureidopropionate <=> beta-Alanine. 3-Ureidopropionate + H2O <=> beta-Alanine + CO2 + Ammonia (R00905, EC 3.5.1.6). Catalysed by beta-ureidopropionase / N-carbamoyl-L-amino-acid hydrolase: AB185_28425.
- 4-Aminobutyraldehyde => 4-Aminobutanoate. 4-Aminobutyraldehyde + NAD+ + H2O <=> 4-Aminobutanoate + NADH + H+ (R02549, EC 1.2.1.19). Catalysed by aminobutyraldehyde dehydrogenase: AB185_21945.
- 1,3-Diaminopropane => 3-Aminopropanal. 1,3-Diaminopropane + Oxygen + H2O <=> 3-Aminopropanal + Ammonia + Hydrogen peroxide (R03139, EC 1.4.3.21). Catalysed by primary-amine oxidase: tynA (AB185_21610).
